Model Exported from COBRA Toolbox (hongzhonglu/yeast_GEM_multi_omics_analysis): Fructose and mannose metabolism
Organism: Saccharomyces cerevisiae S288C
5 reactions and 5 genes.

1. mannose-1-phosphate guanylyltransferase
   D-mannose 1-phosphate + GTP + H+ -> diphosphate + GDP-alpha-D-mannose  (cytoplasm)
   Genes: PSA1 [YDL055C]

2. phosphomannomutase
   D-mannose 1-phosphate <-> D-mannose 6-phosphate  (cytoplasm)
   Genes: SEC53 [YFL045C]

3. mannose-6-phosphate isomerase
   D-mannose 6-phosphate <-> D-fructose 6-phosphate  (cytoplasm)
   Genes: PMI40 [YER003C]
   Note: alternative MetaNetX ID MNXR124423 (PR #220)

4. fructose-1-phosphate kinase
   ATP + D-fructose 1-phosphate -> ADP + D-fructose 1,6-bisphosphate + H+  (cytoplasm)

5. D-glyceraldehyde kinase
   ATP + D-glyceraldehyde -> ADP + glyceraldehyde 3-phosphate + H+  (cytoplasm)
   Genes: DAK1 [YML070W] or DAK2 [YFL053W]
   Note: New rxns from databases curation (PR #304)

Genes: PSA1, PMI40, SEC53, DAK1, DAK2